curated_model_2017_09_19_15:13:03 (gulermalaria/iPfal17_curation), a genome-scale metabolic model of an organism or community that the file does not name: subsystems with one or two reactions
The model file names no subsystems; reactions are grouped by the subsystem or pathway that their identifiers have in BiGG, VMH, KEGG or MetaCyc, so a group may be only a fragment of its pathway.

Urea cycle/amino group metabolism
1. arginase, EC 3.5.3.1
   L_Arginine + H2O => Ornithine + Urea  (cytoplasm)
   Genes: PFI0320w

Alanine and Aspartate Metabolism
1. Asparagine synthase (glutamine-hydrolysing), EC 6.3.5.4
   L_Aspartate + ATP + L_Glutamine + H2O => AMP + L_Asparagine + L_Glutamate + H + Diphosphate  (cytoplasm)
   Genes: PFC0395w
2. Aspartate transaminase, EC 2.6.1.1
   2_Oxoglutarate + L_Aspartate <=> L_Glutamate + Oxaloacetate  (cytoplasm)
   Genes: PFB0200c

Amino acids and related molecules
1. 3-hydroxyisobutyryl-CoA hydrolase, EC 3.1.2.4
   H2O + S 3 Hydroxyisobutyryl CoA => 3-Hydroxy-2-methylpropanoate + Coenzyme_A + 2 H  (cytoplasm)
   Genes: PFL1940w
2. formylmethionine deformylase, EC 3.5.1.31
   N Formyl L methionine + H2O => Formate + L_Methionine  (cytoplasm)
   Genes: PFI0380c

Threonine and Lysine Metabolism
1. saccharopine dehydrogenase (NAD+, L-lysine-forming), EC 1.5.1.7
   H2O + NAD+ + L_Saccharopine <=> 2_Oxoglutarate + H + L_Lysine + Nicotinamide adenine dinucleotide reduced  (cytoplasm)
   Genes: PFB0880w
2. Lysine decarboxylase, EC 4.1.1.18
   H + L_Lysine => 1 5 Diaminopentane + CO2  (cytoplasm)
   Genes: PFD0285c or PFD0670c

Methionine Metabolism
1. adenosylhomocysteinase, EC 3.3.1.1
   S Adenosyl L homocysteine + H2O => Adenosine + L_Homocysteine  (cytoplasm)
   Genes: PFE1050w
2. methionine adenosyltransferase, EC 2.5.1.6
   ATP + H2O + L_Methionine => S Adenosyl L methionine + Phosphate + Diphosphate  (cytoplasm)
   Genes: PFI1090w

Selenoamino acid metabolism
1. selenide, water dikinase, EC 2.7.9.3
   ATP + H2O + Selenide => AMP + Phosphate + Selenophosphate  (cytoplasm)
   Genes: PFI0505c

Aminosugars metabolism
1. glucosamine-phosphate N-acetyltransferase, EC 2.3.1.4
   Acetyl_CoA + D Glucosamine 6 phosphate <=> N Acetyl D glucosamine 6 phosphate + Coenzyme_A + H  (cytoplasm)
2. Phosphoacetylglucosamine mutase, EC 5.4.2.3
   N Acetyl D glucosamine 6 phosphate <=> N Acetyl D glucosamine 1 phosphate  (cytoplasm)
   Genes: PF11_0311

Membrane Lipid Metabolism
1. acetyl-CoA C-acetyltransferase, EC 2.3.1.9
   2 Acetyl_CoA <=> Acetoacetyl_CoA + Coenzyme_A  (cytoplasm)
   Genes: PF14_0484
2. acetyl-CoA C-acyltransferase, EC 2.3.1.9
   Acetoacetyl_CoA + Coenzyme_A => 2 Acetyl_CoA  (cytoplasm)
   Genes: PF14_0484

Pyruvate metabolism
1. Acetate-CoA ligase, EC 6.2.1.1
   Acetate + ATP + Coenzyme_A => Acetyl_CoA + AMP + Diphosphate  (cytoplasm)
   Genes: PFF1350c
2. Propionate-CoA ligase, EC 6.2.1.17
   ATP + Coenzyme_A + Propionate n C30 => AMP + Propanoyl_CoA + Diphosphate  (cytoplasm)
   Genes: PFF1350c

Tetrahydrobiopterin
1. 6-pyruvoyltetrahydropterin synthase, EC 4.2.3.12
   2 Amino 4 hydroxy 6 erythro 1 2 3 trihydroxypropyl dihydropteridine triphosphate => 6-Pyruvoyl-5,6,7,8-tetrahydropterin + Inorganic_triphosphate  (cytoplasm)
   Genes: PFF1360w

NAD Metabolism
1. NAD+ synthase (glutamine-hydrolysing), EC 6.3.5.1
   ATP + Deamino_NAD + L_Glutamine + H2O => AMP + L_Glutamate + H + NAD+ + Diphosphate  (cytoplasm)
   Genes: PFI1310w

Thiamine metabolism
1. Thiamin phosphatase, EC 3.1.3.2
   H2O + Thiamin_monophosphate => Phosphate + Thiamin  (cytoplasm)
   Genes: PF07_0059
2. thiamine diphosphokinase, EC 2.7.6.2
   ATP + Thiamin => AMP + H + Thiamine_diphosphate  (cytoplasm)
   Genes: PFI1195c

Vitamin B6 metabolism
1. rxn05144
   Glyceraldehyde 3 phosphate + L_Glutamine + D Ribulose 5 phosphate <=> L_Glutamate + Pyridoxal 5 phosphate  (cytoplasm)
   Genes: PF11_0169

Inorganic Ion Transport and Metabolism
1. ferroxidase, EC 1.16.3.1
   4 Fe2 + 4 H + O2 => 4 Fe3 + 2 H2O  (cytoplasm)
2. Nitrite transport in via proton symport, reversible
   H [extracellular] + Nitrite [extracellular] <=> H [cytoplasm] + Nitrite [cytoplasm]
   Genes: PFC0725c

Glycoprotein Metabolism
1. dolichol kinase, EC 2.7.1.108
   CTP + Dolichol => CDP + Dolichol_phosphate + H  (cytoplasm)
   Genes: PFA0485w

Cholesterol metabolism
1. farnesyltranstransferase, EC 2.5.1.29
   Farnesyl_diphosphate + Isopentenyl_diphosphate => Geranylgeranyl diphosphate + Diphosphate  (cytoplasm)
   Genes: PF11_0483

Terpenoid backbone biosynthesis
1. Geranylgeranyltranstransferase, EC 2.5.1.81
   Geranylgeranyl diphosphate + Isopentenyl_diphosphate => all trans Pentaprenyl diphosphate + Diphosphate  (cytoplasm)

Fatty acid biosynthesis
1. stearoyl-CoA 9-desaturase, EC 1.14.19.1
   H + Nicotinamide adenine dinucleotide phosphate reduced + O2 + Tetradecanoyl CoA n C140CoA => 2 H2O + NADP+ + Tetradecenoyl CoA n C141CoA  (cytoplasm)
   Genes: PFE0555w
2. stearoyl-CoA 9-desaturase
   H + Nicotinamide adenine dinucleotide phosphate reduced + O2 + Octadecenoyl CoA n C181CoA => 2 H2O + NADP+ + Octadecynoyl CoA n C182CoA  (cytoplasm)
   Genes: PFE0555w

Biomass and maintenance functions
1. ATP maintenance requirement, EC 3.6.1.15, 3.6.1.3, 3.6.1.5
   ATP + H2O => ADP + H + Phosphate  (cytoplasm)

Transport, Inner Membrane
1. Ethanolamine transport in via proton symport
   Ethanolamine [extracellular] + H [extracellular] => Ethanolamine [cytoplasm] + H [cytoplasm]

Nucleotides and nucleic acids
1. purine-nucleoside phosphorylase, EC 2.4.2.1
   5_methylthioinosine + Phosphate => 5 methylthio d ribose 1 phosphate + Hypoxanthine  (cytoplasm)
   Genes: PFE0660c

Transport, mitochondria
1. Acetyl-CoA:CoA antiporter, mitochondrial
   Acetyl_CoA [cytoplasm] <=> Acetyl_CoA [mitochondria]

Butanoate metabolism
1. HCO3 equilibration reaction, EC 4.2.1.1
   CO2 + H2O => H + Bicarbonate  (cytoplasm)
   Genes: PF11_0410

Purine metabolism
1. Nucleoside diphosphate kinase  ATPIDP, EC 2.7.4.6
   ATP + IDP C10H11N4O11P2 => ADP + ITP  (cytoplasm)
   Genes: PF13_0349 or PFF0275c

Cofactor and Prosthetic Group Metabolism
1. Hydrogen peroxide reductase (thioredoxin), EC 1.11.1.15, 1.11.1.16
   ROOH + Hydrogen_peroxide + Reduced_thioredoxin => ROH + 2 H2O + Oxidized_thioredoxin  (cytoplasm)
   Genes: PF14_0368
2. Hydrogen peroxide reductase (thioredoxin), EC 1.11.1.15, 1.11.1.16
   proteinSS + Reduced_thioredoxin => proteinSHSH + Oxidized_thioredoxin  (cytoplasm)
   Genes: PF14_0368

Glutathione metabolism
1. GTHP_c
   ROOH + 2 Reduced_glutathione + Hydrogen_peroxide => ROH + Oxidized_glutathione + 2 H2O  (cytoplasm)
   Genes: PFL0595c
2. GTHP_c2
   2 Reduced_glutathione + proteinSS => Oxidized_glutathione + proteinSHSH  (cytoplasm)
   Genes: PFL0595c

Citric Acid Cycle
1. Malate dehydrogenase  mitochondrial, EC 1.1.1.299, 1.1.1.37
   L_Malate + NAD+ <=> H + Nicotinamide adenine dinucleotide reduced + Oxaloacetate  (mitochondria)
   Genes: PFF0895w

Histidine metabolism
1. Phosphoribosylpyrophosphate synthetase, EC 2.7.6.1
   ATP + alpha D Ribose 5 phosphate => AMP + H + 5 Phospho alpha D ribose 1 diphosphate  (cytoplasm)
   Genes: PF13_0143 or PF13_0157

Glycine and Serine Metabolism
1. Glycine hydroxymethyltransferase, reversible, EC 2.1.2.1
   L_Serine + 5 6 7 8 Tetrahydrofolate <=> Glycine + H2O + 5 10 Methylenetetrahydrofolate  (cytoplasm)
   Genes: PFL1720w
2. Glycine hydroxymethyltransferase, reversible, EC 2.1.2.1
   L-Serine + 5 6 7 8 Tetrahydrofolate <=> Glycine + H2O + 5 10 Methylenetetrahydrofolate  (mitochondria)
   Genes: PFL1720w